bin_48 (msysbio/microbetag): Cell Envelope Biosynthesis, Cellulose Metabolism
Organism: an organism or community that the file does not name
3 reactions and 1 gene.
The model file names no subsystems; reactions are grouped by the subsystem or pathway that their identifiers have in BiGG, VMH, KEGG or MetaCyc, so a group may be only a fragment of its pathway.

- H2O [cytosol] + 4 UDPglucose [cytosol] -> Cellulose (n=4 repeating units) [periplasm] + 4 H+ [cytosol] + 4 UDP [cytosol]. Cellulose synthase  UDP forming, no gene assigned.
- Cellulose (n=4 repeating units) + H2O -> 2 Cellobiose in the periplasm. Endo 1 4 D glucanase cellolose, no gene assigned.
- Cellobiose + H2O -> 2 D-Glucose in the periplasm. Beta glucosidase  periplasmic, encoded by SCN18_26_2_15_R4_B_scaffold_278_85421_88039__.